UDP-N-acetyl-D-galactosamine biosynthesis III in an organism or community that the file does not name
Subsystem of azospira_genomic (mishakula-group/community_sampling), a genome-scale metabolic model of an organism or community that the file does not name. It holds 6 reactions and 2 genes.
The model file names no subsystems; reactions are grouped by the subsystem or pathway that their identifiers have in BiGG, VMH, KEGG or MetaCyc, so a group may be only a fragment of its pathway.

reaction | equation | compartment | EC | gene rule | PMID
oryzae_rxn00558_oryzae_c0_oryzae_c: D-glucose-6-phosphate aldose-ketose-isomerase | D-glucose-6-phosphate0 [oryzae_c] + 0.01 oryzae_rxn00558_oryzae_c0_oryzae_c upper bound [fraction_reaction] <-> D-fructose-6-phosphate0 [oryzae_c] + 0.01 oryzae_rxn00558_oryzae_c0_oryzae_c lower bound [fraction_reaction] | several | 5.3.1.9 | oryzae_NC_016616_1_1297474_1299084 | -
oryzae_rxn00555_oryzae_c0_oryzae_c: L-glutamine:D-fructose-6-phosphate isomerase (deaminating) | L-Glutamine0 [oryzae_c] + D-fructose-6-phosphate0 [oryzae_c] + 0.01 oryzae_rxn00555_oryzae_c0_oryzae_c upper bound [fraction_reaction] <-> L-Glutamate0 [oryzae_c] + D-Glucosamine phosphate0 [oryzae_c] + 0.01 oryzae_rxn00555_oryzae_c0_oryzae_c lower bound [fraction_reaction] | several | 2.6.1.16, 5.3.1.19 | oryzae_NC_016616_1_1143987_1145810 | -
oryzae_rxn15064_oryzae_c0_oryzae_c: L-glutamine:D-fructose-6-phosphate isomerase (deaminating) | L-Glutamine0 [oryzae_c] + beta-D-Fructose 6-phosphate0 [oryzae_c] + 0.01 oryzae_rxn15064_oryzae_c0_oryzae_c upper bound [fraction_reaction] <-> L-Glutamate0 [oryzae_c] + D-Glucosamine phosphate0 [oryzae_c] + 0.01 oryzae_rxn15064_oryzae_c0_oryzae_c lower bound [fraction_reaction] | several | 2.6.1.16, 5.3.1.19 | oryzae_NC_016616_1_1143987_1145810 | -
oryzae_rxn02380_oryzae_c0_oryzae_c: beta-D-Glucose 6-phosphate ketol-isomerase | beta-D-Glucose 6-phosphate0 [oryzae_c] + 0.01 oryzae_rxn02380_oryzae_c0_oryzae_c upper bound [fraction_reaction] <-> D-fructose-6-phosphate0 [oryzae_c] + 0.01 oryzae_rxn02380_oryzae_c0_oryzae_c lower bound [fraction_reaction] | several | 5.3.1.9 | oryzae_NC_016616_1_1297474_1299084 | -
oryzae_rxn01977_oryzae_c0_oryzae_c: alpha-D-Glucose 6-phosphate ketol-isomerase | D-glucose-6-phosphate0 [oryzae_c] + 0.01 oryzae_rxn01977_oryzae_c0_oryzae_c upper bound [fraction_reaction] <-> beta-D-Glucose 6-phosphate0 [oryzae_c] + 0.01 oryzae_rxn01977_oryzae_c0_oryzae_c lower bound [fraction_reaction] | several | 5.3.1.9 | oryzae_NC_016616_1_1297474_1299084 | -
oryzae_rxn15364_oryzae_c0_oryzae_c: alpha-D-Glucose 6-phosphate ketol-isomerase | alpha-D-Glucose 6-phosphate0 [oryzae_c] + 0.01 oryzae_rxn15364_oryzae_c0_oryzae_c upper bound [fraction_reaction] <-> beta-D-Fructose 6-phosphate0 [oryzae_c] + 0.01 oryzae_rxn15364_oryzae_c0_oryzae_c lower bound [fraction_reaction] | several | 5.3.1.9 | oryzae_NC_016616_1_1297474_1299084 | -